One subsystem of Lactobacillus salivarius str. Ren (Tjmoutinho/Lactobacillus), a genome-scale metabolic model of Ligilactobacillus salivarius str. Ren: 7 reactions and 4 genes.
The model file names no subsystems; reactions are grouped by the subsystem or pathway that their identifiers have in BiGG, VMH, KEGG or MetaCyc, so a group may be only a fragment of its pathway.

1. N6-Acetyl-LL-2,6-diaminoheptanedioate amidohydrolase, EC 3.5.1.47
   H2O + N-acetyl-LL-2,6-diaminopimelate <-> Acetate + LL-2,6-Diaminopimelate  (cytosol)
   Genes: 1194971_._3_._peg_._478

2. LL-2,6-Diaminoheptanedioate 2-epimerase, EC 5.1.1.7
   LL-2,6-Diaminopimelate <-> meso-2,6-Diaminopimelate  (cytosol)
   Genes: 1194971_._3_._peg_._803

3. meso-2,6-diaminoheptanedioate carboxy-lyase (L-lysine-forming), EC 4.1.1.20
   H+ + meso-2,6-Diaminopimelate <-> CO2 + L-Lysine  (cytosol)
   Genes: 1194971_._3_._peg_._950

4. UDP-N-acetylmuramoyl-L-alanyl-D-glutamate:(L)-meso-2,6-diaminoheptanedioate gamma-ligase (ADP-forming), EC 6.3.2.13
   ATP + meso-2,6-Diaminopimelate + UDP-N-acetylmuramoyl-L-alanyl-D-glutamate -> ADP + Phosphate + H+ + UDP-N-acetylmuramoyl-L-alanyl-D-gamma-glutamyl-meso-2-6-diaminopimelate  (cytosol)

5. UDP-N-acetylmuramoyl-L-alanyl-D-glutamyl-meso-2,6-diaminoheptanedioate:D-alanyl-D-alanine ligase(ADP-forming), EC 6.3.2.10, 6.3.2.15
   ATP + Ala-Ala + UDP-N-acetylmuramoyl-L-alanyl-D-gamma-glutamyl-meso-2-6-diaminopimelate -> ADP + Phosphate + H+ + UDP-N-acetylmuramoyl-L-alanyl-D-glutamyl-6-carboxy-L-lysyl-D-alanyl- D-alanine  (cytosol)

6. rxn03012, EC 3.5.99.-
   L-2-Amino-6-oxopimelate -> H2O + H+ + tetrahydrodipicolinate  (cytosol)

7. Acetyl-CoA:L-2,3,4,5-tetrahydrodipicolinate N2-acetyltransferase, EC 2.3.1.89
   H2O + Acetyl-CoA + tetrahydrodipicolinate <-> CoA + L-2-Acetamido-6-oxopimelate  (cytosol)
   Genes: 1194971_._3_._peg_._477

Subsystem: Lysine biosynthesis